Heavy Metal Tolerance in an organism or community that the file does not name
Subsystem of SRR9205598.asm1 (Gibbons-Lab/2021_microbiome_course_data), a genome-scale metabolic model of an organism or community that the file does not name. It holds 4 reactions and 3 genes.
The model file names no subsystems; reactions are grouped by the subsystem or pathway that their identifiers have in BiGG, VMH, KEGG or MetaCyc, so a group may be only a fragment of its pathway.

1. Cadmium  Cd2  transport out via proton antiport  cytosolexternal
   Cadmium [cytosol] + H+ [periplasm] -> Cadmium [extracellular space] + H+ [cytosol]
   Genes: k141_131_23 and k141_142_5 and k141_142_6

2. Cadmium  Cd2  transport out via proton antiport  periplasmexternal
   Cadmium [periplasm] + H+ [periplasm] -> Cadmium [extracellular space] + H+ [cytosol]
   Genes: k141_131_23 and k141_142_5 and k141_142_6

3. Zinc  Zn2  transport out via proton antiport  cytosolexternal
   H+ [periplasm] + Zinc [cytosol] -> H+ [cytosol] + Zinc [extracellular space]
   Genes: k141_131_23 and k141_142_5 and k141_142_6

4. Zinc  Zn2  transport out via proton antiport  periplasmexternal
   H+ [periplasm] + Zinc [periplasm] -> H+ [cytosol] + Zinc [extracellular space]
   Genes: k141_131_23 and k141_142_5 and k141_142_6